Terpenoid backbone biosynthesis - Thermus thermophilus JL-18
KEGG pathway ttl00900
Organism: Thermus thermophilus JL-18 (Prokaryotes > Bacteria > Deinococcota > Thermus)
Derived from the reference map by orthology, which does not show that the pathway is active here.
Class: Metabolism > Metabolism of terpenoids and polyketides

[C5 isoprenoid biosynthesis, non-mevalonate pathway (module M00096, complete in this genome)]
1. D-Glyceraldehyde 3-phosphate + Pyruvate <=> 1-Deoxy-D-xylulose 5-phosphate. Pyruvate + D-Glyceraldehyde 3-phosphate <=> 1-Deoxy-D-xylulose 5-phosphate + CO2 (R05636, EC 2.2.1.7). Catalysed by 1-deoxy-D-xylulose-5-phosphate synthase: TtJL18_0007.
2. 1-Deoxy-D-xylulose 5-phosphate => 2-C-Methyl-D-erythritol 4-phosphate. 2-C-Methyl-D-erythritol 4-phosphate + NADP+ <=> 1-Deoxy-D-xylulose 5-phosphate + NADPH + H+ (R05688, EC 1.1.1.267). Catalysed by 1-deoxy-D-xylulose-5-phosphate reductoisomerase: TtJL18_1191.
3. 2-C-Methyl-D-erythritol 4-phosphate => 4-(Cytidine 5'-diphospho)-2-C-methyl-D-erythritol. 2-C-Methyl-D-erythritol 4-phosphate + CTP <=> 4-(Cytidine 5'-diphospho)-2-C-methyl-D-erythritol + Diphosphate (R05633, EC 2.7.7.60). Catalysed by 2-C-methyl-D-erythritol 4-phosphate cytidylyltransferase: TtJL18_0235.
4. 4-(Cytidine 5'-diphospho)-2-C-methyl-D-erythritol => 2-Phospho-4-(cytidine 5'-diphospho)-2-C-methyl-D-erythritol. 4-(Cytidine 5'-diphospho)-2-C-methyl-D-erythritol + ATP <=> 2-Phospho-4-(cytidine 5'-diphospho)-2-C-methyl-D-erythritol + ADP (R05634, EC 2.7.1.148). Catalysed by 4-diphosphocytidyl-2-C-methyl-D-erythritol kinase: TtJL18_0236.
5. 2-Phospho-4-(cytidine 5'-diphospho)-2-C-methyl-D-erythritol => 2-C-Methyl-D-erythritol 2,4-cyclodiphosphate. 2-Phospho-4-(cytidine 5'-diphospho)-2-C-methyl-D-erythritol <=> 2-C-Methyl-D-erythritol 2,4-cyclodiphosphate + CMP (R05637, EC 4.6.1.12). Catalysed by 2-C-methyl-D-erythritol 2,4-cyclodiphosphate synthase: TtJL18_1887.
6. 2-C-Methyl-D-erythritol 2,4-cyclodiphosphate => 1-Hydroxy-2-methyl-2-butenyl 4-diphosphate. 2-C-Methyl-D-erythritol 2,4-cyclodiphosphate + 2 Reduced ferredoxin <=> 1-Hydroxy-2-methyl-2-butenyl 4-diphosphate + H2O + 2 Oxidized ferredoxin (R08689, EC 1.17.7.1). Catalysed by (E)-4-hydroxy-3-methylbut-2-enyl-diphosphate synthase: TtJL18_0078. Alternatively: 1-Hydroxy-2-methyl-2-butenyl 4-diphosphate + H2O + Oxidized flavodoxin <=> 2-C-Methyl-D-erythritol 2,4-cyclodiphosphate + Reduced flavodoxin (R10859, EC 1.17.7.3). Catalysed by (E)-4-hydroxy-3-methylbut-2-enyl-diphosphate synthase: TtJL18_0078.
7. 1-Hydroxy-2-methyl-2-butenyl 4-diphosphate => Isopentenyl diphosphate. 1-Hydroxy-2-methyl-2-butenyl 4-diphosphate + 2 Reduced ferredoxin + 2 H+ <=> Isopentenyl diphosphate + 2 Oxidized ferredoxin + H2O (R05884, EC 1.17.7.4). Catalysed by 4-hydroxy-3-methylbut-2-en-1-yl diphosphate reductase: TtJL18_1719.
8. Isopentenyl diphosphate <=> Dimethylallyl diphosphate (R01123, EC 5.3.3.2). Catalysed by isopentenyl-diphosphate Delta-isomerase: TtJL18_2273.

[C10-C20 isoprenoid biosynthesis, bacteria (module M00364, complete in this genome)]
1. Dimethylallyl diphosphate + Isopentenyl diphosphate => Geranyl diphosphate. Dimethylallyl diphosphate + Isopentenyl diphosphate <=> Diphosphate + Geranyl diphosphate (R01658, EC 2.5.1.1). Catalysed by geranylgeranyl diphosphate synthase, type II: TtJL18_1716.
2. Geranyl diphosphate + Isopentenyl diphosphate => trans,trans-Farnesyl diphosphate. Geranyl diphosphate + Isopentenyl diphosphate <=> Diphosphate + trans,trans-Farnesyl diphosphate (R02003, EC 2.5.1.10). Catalysed by geranylgeranyl diphosphate synthase, type II: TtJL18_1716.
3. trans,trans-Farnesyl diphosphate + Isopentenyl diphosphate => Geranylgeranyl diphosphate. trans,trans-Farnesyl diphosphate + Isopentenyl diphosphate <=> Diphosphate + Geranylgeranyl diphosphate (R02061, EC 2.5.1.29). Catalysed by geranylgeranyl diphosphate synthase, type II: TtJL18_1716.

[Further reactions]
- Acetyl-CoA <=> Acetoacetyl-CoA. 2 Acetyl-CoA <=> CoA + Acetoacetyl-CoA (R00238, EC 2.3.1.9). Catalysed by acetyl-CoA C-acetyltransferase: TtJL18_1516.
- trans-Anhydromevalonate 5-phosphate => Isopentenyl phosphate. trans-Anhydromevalonate 5-phosphate <=> Isopentenyl phosphate + CO2 (R12895, EC 4.1.1.126). Catalysed by flavin prenyltransferase: TtJL18_1999.
- Geranyl diphosphate + Isopentenyl diphosphate => 2-cis,6-trans-Farnesyl diphosphate. Geranyl diphosphate + Isopentenyl diphosphate <=> 2-cis,6-trans-Farnesyl diphosphate + Diphosphate (R08528, EC 2.5.1.68). Catalysed by short-chain Z-isoprenyl diphosphate synthase: TtJL18_1997.
- 1-Hydroxy-2-methyl-2-butenyl 4-diphosphate => Dimethylallyl diphosphate. Dimethylallyl diphosphate + 2 Oxidized ferredoxin + H2O <=> 1-Hydroxy-2-methyl-2-butenyl 4-diphosphate + 2 Reduced ferredoxin + 2 H+ (R08210, EC 1.17.7.4). Catalysed by 4-hydroxy-3-methylbut-2-en-1-yl diphosphate reductase: TtJL18_1719.
- trans,trans-Farnesyl diphosphate => all-trans-Octaprenyl diphosphate. trans,trans-Farnesyl diphosphate + 5 Isopentenyl diphosphate <=> all-trans-Octaprenyl diphosphate + 5 Diphosphate (R09248, EC 2.5.1.90). Catalysed by octaprenyl-diphosphate synthase: TtJL18_0391.

[Modules complete in this genome]
- C10-C20 isoprenoid biosynthesis, bacteria (M00364)
- C5 isoprenoid biosynthesis, non-mevalonate pathway (M00096)
